Biosynthesis of secondary metabolites - Methanofollis aquaemaris (part 2 of 2)
KEGG pathway maqe01110
Organism: Methanofollis aquaemaris (Prokaryotes > Archaea > Methanobacteriota > Methanofollis)
Projected from a reference pathway through KEGG orthologs, so not all of it need apply to this organism.

## Further reactions
  L-Aspartate <=> beta-Alanine. L-Aspartate <=> beta-Alanine + CO2 (R00489, EC 4.1.1.11). Catalysed by tyrosine decarboxylase / aspartate 1-decarboxylase: mfnA (RJ40_09395).
  Chorismate <=> Prephenate (R01715, EC 5.4.99.5). Catalysed by chorismate mutase: RJ40_08695.
  Phenylpyruvate <=> L-Phenylalanine. L-Phenylalanine + 2-Oxoglutarate <=> Phenylpyruvate + L-Glutamate (R00694, EC 2.6.1.1, 2.6.1.9). Catalysed by aspartate aminotransferase: RJ40_00185, RJ40_01755, RJ40_07575; histidinol-phosphate aminotransferase: RJ40_03335.
  trans,trans-Farnesyl diphosphate <=> di-trans,poly-cis-Undecaprenyl diphosphate. trans,trans-Farnesyl diphosphate + 8 Isopentenyl diphosphate <=> di-trans,poly-cis-Undecaprenyl diphosphate + 8 Diphosphate (R06447, EC 2.5.1.31). Catalysed by undecaprenyl diphosphate synthase: RJ40_09715.
  Acetate <=> Acetyl-CoA. ATP + Acetate + CoA <=> AMP + Diphosphate + Acetyl-CoA (R00235, EC 6.2.1.1). Catalysed by acetyl-CoA synthetase: RJ40_01265, RJ40_01270, acs (RJ40_03495), acs (RJ40_08345).
  L-Aspartate <=> Oxaloacetate. L-Aspartate + 2-Oxoglutarate <=> Oxaloacetate + L-Glutamate (R00355, EC 2.6.1.1). Catalysed by aspartate aminotransferase: RJ40_00185, RJ40_01755, RJ40_07575.
  Glycerone phosphate <=> sn-Glycerol 1-phosphate. sn-Glycerol 1-phosphate + NAD+ <=> Glycerone phosphate + NADH + H+ (R05679, EC 1.1.1.261). Catalysed by glycerol-1-phosphate dehydrogenase [NAD(P)+]: RJ40_04555.
  sn-Glycerol 1-phosphate <=> 3-(O-Geranylgeranyl)-sn-glycerol 1-phosphate. Geranylgeranyl diphosphate + sn-Glycerol 1-phosphate <=> Diphosphate + 3-(O-Geranylgeranyl)-sn-glycerol 1-phosphate (R04158, EC 2.5.1.41). Catalysed by phosphoglycerol geranylgeranyltransferase: RJ40_11320.
  3-(O-Geranylgeranyl)-sn-glycerol 1-phosphate <=> 2,3-Bis-(O-geranylgeranyl)-sn-glycerol 1-phosphate. Geranylgeranyl diphosphate + 3-(O-Geranylgeranyl)-sn-glycerol 1-phosphate <=> Diphosphate + 2,3-Bis-(O-geranylgeranyl)-sn-glycerol 1-phosphate (R04520, EC 2.5.1.42). Catalysed by geranylgeranylglycerol-phosphate geranylgeranyltransferase: RJ40_10025.
  2,3-Bis-(O-geranylgeranyl)-sn-glycerol 1-phosphate <=> CDP-2,3-bis-(O-geranylgeranyl)-sn-glycerol. CTP + 2,3-Bis-(O-geranylgeranyl)-sn-glycerol 1-phosphate <=> Diphosphate + CDP-2,3-bis-(O-geranylgeranyl)-sn-glycerol (R08966, EC 2.7.7.67). Catalysed by CDP-2,3-bis-(O-geranylgeranyl)-sn-glycerol synthase: RJ40_12810.
  2,3-Bis-(O-geranylgeranyl)-sn-glycerol 1-phosphate <=> 2,3-Bis-(O-phytanyl)-sn-glycerol 1-phosphate. 2,3-Bis-(O-phytanyl)-sn-glycerol 1-phosphate + 8 NAD+ <=> 2,3-Bis-(O-geranylgeranyl)-sn-glycerol 1-phosphate + 8 NADH + 8 H+ (R10325, EC 1.3.1.101). Catalysed by digeranylgeranylglycerophospholipid reductase: RJ40_04645.
  2,3-Bis-(O-geranylgeranyl)-sn-glycerol 1-phosphate <=> 2,3-Bis-(O-phytanyl)-sn-glycerol 1-phosphate. 2,3-Bis-(O-phytanyl)-sn-glycerol 1-phosphate + 8 NADP+ <=> 2,3-Bis-(O-geranylgeranyl)-sn-glycerol 1-phosphate + 8 NADPH + 8 H+ (R10326, EC 1.3.1.101). Catalysed by digeranylgeranylglycerophospholipid reductase: RJ40_04645.
  2,3-Bis-(O-geranylgeranyl)-sn-glycerol 1-phosphate <=> 2,3-Bis-(O-phytanyl)-sn-glycerol 1-phosphate. 2,3-Bis-(O-phytanyl)-sn-glycerol 1-phosphate + Acceptor <=> 2,3-Bis-(O-geranylgeranyl)-sn-glycerol 1-phosphate + Reduced acceptor (R10331, EC 1.3.7.11). Catalysed by digeranylgeranylglycerophospholipid reductase: RJ40_04645.
  Glycerone phosphate <=> sn-Glycerol 1-phosphate. sn-Glycerol 1-phosphate + NADP+ <=> Glycerone phosphate + NADPH + H+ (R05680, EC 1.1.1.261). Catalysed by glycerol-1-phosphate dehydrogenase [NAD(P)+]: RJ40_04555.
  Pyruvate <=> Phosphoenolpyruvate. ATP + Pyruvate + H2O <=> AMP + Phosphoenolpyruvate + Orthophosphate (R00199, EC 2.7.9.2). Catalysed by pyruvate, water dikinase: RJ40_09390.
  Pyruvate <=> Acetyl-CoA. Pyruvate + CoA + NAD+ <=> Acetyl-CoA + CO2 + NADH + H+ (R00209, EC 1.2.1.104). Catalysed by dihydrolipoyl dehydrogenase: RJ40_09140.
  Pyruvate <=> Acetyl-CoA. 2 Reduced ferredoxin + Acetyl-CoA + CO2 + 2 H+ <=> 2 Oxidized ferredoxin + Pyruvate + CoA (R01196, EC 1.2.7.1, 1.2.7.11). Catalysed by pyruvate ferredoxin oxidoreductase alpha subunit: porA (RJ40_07295), porA (RJ40_10880); pyruvate ferredoxin oxidoreductase beta subunit: RJ40_07290, RJ40_10885; pyruvate ferredoxin oxidoreductase delta subunit: RJ40_07305, RJ40_10875; pyruvate ferredoxin oxidoreductase gamma subunit: RJ40_10870; 2-oxoglutarate/2-oxoacid ferredoxin oxidoreductase subunit alpha: RJ40_04455, RJ40_11675; 2-oxoglutarate/2-oxoacid ferredoxin oxidoreductase subunit beta: RJ40_04460, RJ40_11670; 2-oxoisovalerate/pyruvate ferredoxin oxidoreductase gamma subunit: RJ40_07300.
  4-Coumarate <=> 4-Hydroxystyrene. 4-Coumarate <=> 4-Hydroxystyrene + CO2 (R02952, EC 4.1.1.102). Catalysed by flavin prenyltransferase: RJ40_06735.
  L-Tyrosine <=> 3-(4-Hydroxyphenyl)pyruvate. L-Tyrosine + 2-Oxoglutarate <=> 3-(4-Hydroxyphenyl)pyruvate + L-Glutamate (R00734, EC 2.6.1.1, 2.6.1.9). Catalysed by aspartate aminotransferase: RJ40_00185, RJ40_01755, RJ40_07575; histidinol-phosphate aminotransferase: RJ40_03335.
  L-Tyrosine <=> Tyramine. L-Tyrosine <=> Tyramine + CO2 (R00736, EC 4.1.1.25). Catalysed by tyrosine decarboxylase / aspartate 1-decarboxylase: mfnA.
  (S)-2-Acetolactate <=> (R)-Acetoin. (S)-2-Acetolactate <=> (R)-Acetoin + CO2 (R02948, EC 4.1.1.5). Catalysed by acetolactate decarboxylase: budA (RJ40_07775).
  2-Oxoglutarate <=> (R)-2-Hydroxybutane-1,2,4-tricarboxylate. Acetyl-CoA + H2O + 2-Oxoglutarate <=> (R)-2-Hydroxybutane-1,2,4-tricarboxylate + CoA (R00271, EC 2.3.3.14). Catalysed by methanogen homocitrate synthase: aksA (RJ40_05985).
  (R)-2-Hydroxybutane-1,2,4-tricarboxylate <=> (Z)-But-1-ene-1,2,4-tricarboxylate. (R)-2-Hydroxybutane-1,2,4-tricarboxylate <=> (Z)-But-1-ene-1,2,4-tricarboxylate + H2O (R03444, EC 4.2.1.114). Catalysed by methanogen homoaconitase large subunit: RJ40_05980; methanogen homoaconitase small subunit: RJ40_05975.
  2-Oxoglutarate <=> Succinyl-CoA. 2 Reduced ferredoxin + Succinyl-CoA + CO2 + 2 H+ <=> 2 Oxidized ferredoxin + 2-Oxoglutarate + CoA (R01197, EC 1.2.7.11, 1.2.7.3). Catalysed by 2-oxoglutarate/2-oxoacid ferredoxin oxidoreductase subunit alpha: RJ40_04455, RJ40_11675; 2-oxoglutarate/2-oxoacid ferredoxin oxidoreductase subunit beta: RJ40_04460, RJ40_11670; 2-oxoglutarate ferredoxin oxidoreductase subunit delta: RJ40_11680; 2-oxoglutarate ferredoxin oxidoreductase subunit gamma: RJ40_11665.
  2-Oxoglutarate <=> Succinyl-CoA. 2-Oxoglutarate + CoA + NAD+ <=> Succinyl-CoA + CO2 + NADH + H+ (R08549, EC 1.2.1.105). Catalysed by dihydrolipoyl dehydrogenase: RJ40_09140.
  L-Glutamate <=> 2-Oxoglutarate. 2 L-Glutamate + NADP+ <=> L-Glutamine + 2-Oxoglutarate + NADPH + H+ (R00114, EC 1.4.1.13). Catalysed by glutamate synthase (NADPH) small chain: gltA (RJ40_12605).
  L-Glutamate <=> N-Acetyl-L-glutamate. Acetyl-CoA + L-Glutamate <=> CoA + N-Acetyl-L-glutamate (R00259, EC 2.3.1.1). Catalysed by glutamate N-acetyltransferase / amino-acid N-acetyltransferase: argJ (RJ40_07345).
  N-Acetyl-L-glutamate <=> N-Acetyl-L-glutamate 5-phosphate. ATP + N-Acetyl-L-glutamate <=> ADP + N-Acetyl-L-glutamate 5-phosphate (R02649, EC 2.7.2.8). Catalysed by acetylglutamate kinase: argB (RJ40_07340).
  Protoporphyrin <=> Magnesium protoporphyrin. ATP + Protoporphyrin + Magnesium cation + H2O <=> ADP + Orthophosphate + Magnesium protoporphyrin + 2 H+ (R03877, EC 6.6.1.1). Catalysed by magnesium chelatase subunit D: RJ40_06750.
  3-Phospho-D-glycerate <=> 3-Phospho-D-glyceroyl phosphate. ATP + 3-Phospho-D-glycerate <=> ADP + 3-Phospho-D-glyceroyl phosphate (R01512, EC 2.7.2.3). Catalysed by phosphoglycerate kinase: RJ40_09110.
  3-Phospho-D-glycerate <=> 3-Phosphonooxypyruvate. 3-Phospho-D-glycerate + NAD+ <=> 3-Phosphonooxypyruvate + NADH + H+ (R01513, EC 1.1.1.95). Catalysed by D-3-phosphoglycerate dehydrogenase / 2-oxoglutarate reductase: RJ40_09385.
  2-(2'-Methylthio)ethylmalic acid <=> 3-(2'-Methylthio)ethylmalic acid (R08620, EC 4.2.1.170). Catalysed by 3-isopropylmalate/(R)-2-methylmalate dehydratase large subunit: RJ40_03040.
  2-Oxo-5-methylthiopentanoic acid <=> Homomethionine. 2-Oxo-5-methylthiopentanoic acid + L-Amino acid <=> Homomethionine + 2-Oxo acid (R08622, EC 2.6.1.-). Catalysed by branched-chain amino acid aminotransferase: ilvE.
  L-Homocysteine <=> L-Methionine. 5-Methyltetrahydropteroyltri-L-glutamate + L-Homocysteine <=> Tetrahydropteroyltri-L-glutamate + L-Methionine (R04405, EC 2.1.1.14). Catalysed by 5-methyltetrahydropteroyltriglutamate--homocysteine methyltransferase: RJ40_06665.
  2-Phospho-D-glycerate <=> Phosphoenolpyruvate. 2-Phospho-D-glycerate <=> Phosphoenolpyruvate + H2O (R00658, EC 4.2.1.11). Catalysed by enolase 1/2/3: RJ40_01320, RJ40_09580.
  2-Phospho-D-glycerate <=> 3-Phospho-D-glycerate (R01518, EC 5.4.2.11, 5.4.2.12). Catalysed by 2,3-bisphosphoglycerate-dependent phosphoglycerate mutase: RJ40_11125; 2,3-bisphosphoglycerate-independent phosphoglycerate mutase: RJ40_10850.
  Ammonia <=> Carbamoyl phosphate. ATP + Ammonia + HCO3- <=> ADP + Carbamoyl phosphate + H2O (R00150, EC 2.7.2.2). Catalysed by carbamate kinase: arcC (RJ40_11195).
  Ammonia <=> L-Glutamine. L-Glutamine + H2O <=> L-Glutamate + Ammonia (R00256, EC 3.5.1.2, 6.3.5.5). Catalysed by carbamoyl-phosphate synthase large subunit: carB; carbamoyl-phosphate synthase small subunit: carA; phosphoribosylformylglycinamidine synthase subunit PurQ / glutaminase: purQ (RJ40_09430).
  L-Proline <=> (S)-1-Pyrroline-5-carboxylate. L-Proline + Quinone <=> (S)-1-Pyrroline-5-carboxylate + Hydroquinone (R01253, EC 1.5.5.2). Catalysed by proline dehydrogenase: RJ40_01455.
  ADP <=> ATP. ATP + H2O <=> ADP + Orthophosphate (R00086, EC 3.6.1.15). Catalysed by nucleoside-triphosphatase: RJ40_06970.
  ADP <=> ATP. ATP + NDP <=> ADP + Nucleoside triphosphate (R00331, EC 2.7.4.6). Catalysed by nucleoside-diphosphate kinase: RJ40_10925.
  N-Acetyl-L-glutamate 5-semialdehyde <=> N-Acetyl-L-glutamate 5-phosphate. N-Acetyl-L-glutamate 5-semialdehyde + Orthophosphate + NADP+ <=> N-Acetyl-L-glutamate 5-phosphate + NADPH + H+ (R03443, EC 1.2.1.38). Catalysed by N-acetyl-gamma-glutamyl-phosphate reductase: RJ40_07355.
  D-Fructose 1,6-bisphosphate <=> Glycerone phosphate + D-Glyceraldehyde 3-phosphate (R01068, EC 4.1.2.13). Catalysed by fructose-bisphosphate aldolase / 6-deoxy-5-ketofructose 1-phosphate synthase: RJ40_00525; fructose-bisphosphate aldolase / 2-amino-3,7-dideoxy-D-threo-hept-6-ulosonate synthase: RJ40_08670, RJ40_08675.
  D-Glyceraldehyde 3-phosphate <=> Glycerone phosphate (R01015, EC 5.3.1.1). Catalysed by triosephosphate isomerase (TIM): tpiA (RJ40_12555).
  D-Glyceraldehyde 3-phosphate <=> 3-Phospho-D-glyceroyl phosphate. D-Glyceraldehyde 3-phosphate + Orthophosphate + NAD+ <=> 3-Phospho-D-glyceroyl phosphate + NADH + H+ (R01061, EC 1.2.1.59). Catalysed by glyceraldehyde-3-phosphate dehydrogenase (NAD(P)+) (phosphorylating): RJ40_07945.
  D-Glyceraldehyde 3-phosphate <=> 3-Phospho-D-glyceroyl phosphate. D-Glyceraldehyde 3-phosphate + Orthophosphate + NADP+ <=> 3-Phospho-D-glyceroyl phosphate + NADPH + H+ (R01063, EC 1.2.1.59). Catalysed by glyceraldehyde-3-phosphate dehydrogenase (NAD(P)+) (phosphorylating): RJ40_07945.
  D-Ribose 5-phosphate <=> 5-Phospho-alpha-D-ribose 1-diphosphate. ATP + D-Ribose 5-phosphate <=> AMP + 5-Phospho-alpha-D-ribose 1-diphosphate (R01049, EC 2.7.6.1). Catalysed by ribose-phosphate pyrophosphokinase: RJ40_09015.
  D-Ribose 5-phosphate <=> D-Ribulose 5-phosphate (R01056, EC 5.3.1.6). Catalysed by ribose 5-phosphate isomerase A: rpiA (RJ40_03480).
  D-Fructose 6-phosphate <=> D-Fructose 1,6-bisphosphate. D-Fructose 1,6-bisphosphate + H2O <=> D-Fructose 6-phosphate + Orthophosphate (R00762, EC 3.1.3.11). Catalysed by fructose-1,6-bisphosphatase I: RJ40_00530.
  D-Fructose 1,6-bisphosphate <=> 6-Deoxy-5-ketofructose 1-phosphate. Methylglyoxal + D-Fructose 1,6-bisphosphate <=> D-Glyceraldehyde 3-phosphate + 6-Deoxy-5-ketofructose 1-phosphate (R10049, EC 2.2.1.11). Catalysed by fructose-bisphosphate aldolase / 6-deoxy-5-ketofructose 1-phosphate synthase: RJ40_00525.
  L-Aspartate 4-semialdehyde + 6-Deoxy-5-ketofructose 1-phosphate <=> 2-Amino-3,7-dideoxy-D-threo-hept-6-ulosonic acid. L-Aspartate 4-semialdehyde + 6-Deoxy-5-ketofructose 1-phosphate <=> 2-Amino-3,7-dideoxy-D-threo-hept-6-ulosonic acid + Hydroxypyruvaldehyde phosphate (R08568, EC 2.2.1.10). Catalysed by fructose-bisphosphate aldolase / 2-amino-3,7-dideoxy-D-threo-hept-6-ulosonate synthase: RJ40_08670, RJ40_08675.
  2-Amino-3,7-dideoxy-D-threo-hept-6-ulosonic acid <=> 3-Dehydroquinate. 2-Amino-3,7-dideoxy-D-threo-hept-6-ulosonic acid + H2O + NAD+ <=> 3-Dehydroquinate + Ammonia + NADH + H+ (R08569, EC 1.4.1.24). Catalysed by 3-dehydroquinate synthase II: RJ40_08665.
  L-2-Aminoadipate <=> 2-Oxoadipate. L-2-Aminoadipate + 2-Oxoglutarate <=> 2-Oxoadipate + L-Glutamate (R01939, EC 2.6.1.39). Catalysed by 2-aminoadipate transaminase: RJ40_04810.
  2-Oxoadipate <=> Glutaryl-CoA. 2-Oxoadipate + CoA + NAD+ <=> Glutaryl-CoA + CO2 + NADH + H+ (R01933, EC 1.2.1.-). Catalysed by dihydrolipoyl dehydrogenase: RJ40_09140.
  Sirohydrochlorin <=> Nickel-sirohydrochlorin. Sirohydrochlorin + Nickel(2+) <=> Nickel-sirohydrochlorin + 2 H+ (R11626, EC 4.99.1.11). Catalysed by sirohydrochlorin cobalto/nickelchelatase: cfbA (RJ40_03905).
  Nickel-sirohydrochlorin <=> Nickel-sirohydrochlorin a,c-diamide. Nickel-sirohydrochlorin + 2 ATP + 2 L-Glutamine + 2 H2O <=> Nickel-sirohydrochlorin a,c-diamide + 2 ADP + 2 L-Glutamate + 2 Orthophosphate (R11627, EC 6.3.5.12). Catalysed by Ni-sirohydrochlorin a,c-diamide synthase: cfbB (RJ40_03890).
  Nickel-sirohydrochlorin a,c-diamide <=> 15,17(3)-Seco-F430-17(3)-acid. ATP + Nickel-sirohydrochlorin a,c-diamide + 3 Reduced acceptor + H2O <=> ADP + Orthophosphate + 15,17(3)-Seco-F430-17(3)-acid + 3 Acceptor (R11628, EC 6.3.3.7). Catalysed by Ni-sirohydrochlorin a,c-diamide reductive cyclase subunit CfbD: RJ40_03895.
  15,17(3)-Seco-F430-17(3)-acid <=> Coenzyme F430. 15,17(3)-Seco-F430-17(3)-acid + ATP <=> Coenzyme F430 + ADP + Orthophosphate (R11629, EC 6.4.1.9). Catalysed by coenzyme F430 synthetase: cfbE (RJ40_03900).
  Indole <=> L-Tryptophan. L-Serine + Indole <=> L-Tryptophan + H2O (R00674, EC 4.2.1.20). Catalysed by tryptophan synthase alpha chain: RJ40_07480; tryptophan synthase beta chain: trpB; tryptophan synthase beta chain: RJ40_07515.
  L-Arginine <=> L-Citrulline. L-Arginine + H2O <=> L-Citrulline + Ammonia (R00552, EC 3.5.3.6). Catalysed by arginine deiminase: RJ40_11200.
  L-Arginine <=> Agmatine. L-Arginine <=> Agmatine + CO2 (R00566, EC 4.1.1.19). Catalysed by arginine decarboxylase: RJ40_04530.
  Agmatine <=> Putrescine. Agmatine + H2O <=> Putrescine + Urea (R01157, EC 3.5.3.11). Catalysed by agmatinase: speB (RJ40_12445).
  (S)-Malate <=> Fumarate. (S)-Malate <=> Fumarate + H2O (R01082, EC 4.2.1.2). Catalysed by fumarate hydratase subunit alpha: RJ40_11690; fumarate hydratase subunit beta: RJ40_11685.
  D-Glucose 1-phosphate <=> alpha-D-Glucose 6-phosphate (R00959, EC 5.4.2.2). Catalysed by phosphomannomutase / phosphoglucomutase: glmM.
  alpha-D-Glucose 6-phosphate <=> beta-D-Glucose 6-phosphate (R02739, EC 5.3.1.9). Catalysed by glucose-6-phosphate isomerase, archaeal: RJ40_09165.
  alpha-D-Glucose 6-phosphate <=> beta-D-Fructose 6-phosphate (R02740, EC 5.3.1.9). Catalysed by glucose-6-phosphate isomerase, archaeal: RJ40_09165.
  alpha-D-Glucose 6-phosphate <=> D-Fructose 6-phosphate (R13199, EC 5.3.1.9). Catalysed by glucose-6-phosphate isomerase, archaeal: RJ40_09165.
  D-Glucose 1-phosphate <=> D-Glucose 6-phosphate (R08639, EC 5.4.2.2). Catalysed by phosphomannomutase / phosphoglucomutase: glmM.
  D-Glucose 6-phosphate <=> D-Glucose. ATP + D-Glucose <=> ADP + D-Glucose 6-phosphate (R00299, EC 2.7.1.2). Catalysed by glucokinase: RJ40_06965.
  D-Glucose 6-phosphate <=> D-Fructose 6-phosphate (R00771, EC 5.3.1.9). Catalysed by glucose-6-phosphate isomerase, archaeal: RJ40_09165.
  D-Glucose 6-phosphate <=> 1D-myo-Inositol 3-phosphate (R07324, EC 5.5.1.4). Catalysed by myo-inositol-1-phosphate synthase: RJ40_01290.
  1D-myo-Inositol 3-phosphate <=> myo-Inositol. 1D-myo-Inositol 3-phosphate + H2O <=> myo-Inositol + Orthophosphate (R01187, EC 3.1.3.25). Catalysed by myo-inositol-1(or 4)-monophosphatase: RJ40_12435.
  Succinate <=> Succinyl-CoA. ATP + Succinate + CoA <=> ADP + Orthophosphate + Succinyl-CoA (R00405, EC 6.2.1.5). Catalysed by succinyl-CoA synthetase alpha subunit: sucD (RJ40_11655); succinyl-CoA synthetase beta subunit: RJ40_11660.
  Succinate <=> Fumarate. Quinone + Succinate <=> Hydroquinone + Fumarate (R02164, EC 1.3.5.1). Catalysed by succinate dehydrogenase flavoprotein subunit: RJ40_02300.
  Succinate <=> Fumarate. Fumarate + Coenzyme M + Coenzyme B <=> Succinate + Coenzyme M 7-mercaptoheptanoylthreonine-phosphate heterodisulfide (R10660, EC 1.3.4.1). Catalysed by fumarate reductase (CoM/CoB) subunit A: RJ40_08790; fumarate reductase (CoM/CoB) subunit B: RJ40_08785.
  AMP <=> ADP. ATP + AMP <=> 2 ADP (R00127, EC 2.7.4.3). Catalysed by adenylate kinase: RJ40_06235; adenylate kinase: RJ40_03330.
  IMP <=> 1-(5'-Phosphoribosyl)-5-formamido-4-imidazolecarboxamide. IMP + H2O <=> 1-(5'-Phosphoribosyl)-5-formamido-4-imidazolecarboxamide (R01127, EC 3.5.4.10). Catalysed by phosphoribosylaminoimidazolecarboxamide formyltransferase / IMP cyclohydrolase: purH (RJ40_12715).
  IMP <=> Xanthosine 5'-phosphate. IMP + NAD+ + H2O <=> Xanthosine 5'-phosphate + NADH + H+ (R01130, EC 1.1.1.205). Catalysed by IMP dehydrogenase: guaB (RJ40_10535).
  Xanthosine 5'-phosphate <=> Xanthosine. Xanthosine 5'-phosphate + H2O <=> Xanthosine + Orthophosphate (R02719, EC 3.1.3.5). Catalysed by 5'/3'-nucleotidase: surE (RJ40_03475).
  L-Asparagine <=> L-Aspartate. ATP + L-Aspartate + L-Glutamine + H2O <=> AMP + Diphosphate + L-Asparagine + L-Glutamate (R00578, EC 6.3.5.4). Catalysed by asparagine synthase (glutamine-hydrolysing): RJ40_11345.
  Ethanol <=> Acetaldehyde. Ethanol + NAD+ <=> Acetaldehyde + NADH + H+ (R00754, EC 1.1.1.1). Catalysed by alcohol dehydrogenase: RJ40_08525, RJ40_08560.
  5-Phosphoribosylamine <=> 5-Phospho-alpha-D-ribose 1-diphosphate. 5-Phosphoribosylamine + Diphosphate + L-Glutamate <=> L-Glutamine + 5-Phospho-alpha-D-ribose 1-diphosphate + H2O (R01072, EC 2.4.2.14). Catalysed by amidophosphoribosyltransferase: purF (RJ40_08805).
  L-Leucine <=> 4-Methyl-2-oxopentanoate. L-Leucine + 2-Oxoglutarate <=> 4-Methyl-2-oxopentanoate + L-Glutamate (R01090, EC 2.6.1.42). Catalysed by branched-chain amino acid aminotransferase: ilvE.
  beta-D-Glucose <=> beta-D-Glucose 6-phosphate. ATP + beta-D-Glucose <=> ADP + beta-D-Glucose 6-phosphate (R01600, EC 2.7.1.2). Catalysed by glucokinase: RJ40_06965.
  alpha-D-Glucose <=> alpha-D-Glucose 6-phosphate. ATP + alpha-D-Glucose <=> ADP + alpha-D-Glucose 6-phosphate (R01786, EC 2.7.1.2). Catalysed by glucokinase: RJ40_06965.
  Homoisocitrate <=> 2-Oxoadipate. Homoisocitrate + NAD+ <=> 2-Oxoadipate + CO2 + NADH + H+ (R01934, EC 1.1.1.87). Catalysed by methanogen homoisocitrate dehydrogenase: RJ40_05965.
  N-Acetylornithine <=> N-Acetyl-L-glutamate 5-semialdehyde. N-Acetylornithine + 2-Oxoglutarate <=> N-Acetyl-L-glutamate 5-semialdehyde + L-Glutamate (R02283, EC 2.6.1.11). Catalysed by acetylornithine/N-succinyldiaminopimelate aminotransferase: RJ40_03340.
  5-Phosphoribosylamine <=> 5'-Phosphoribosylglycinamide. ATP + 5-Phosphoribosylamine + Glycine <=> ADP + Orthophosphate + 5'-Phosphoribosylglycinamide (R04144, EC 6.3.4.13). Catalysed by phosphoribosylamine---glycine ligase: purD (RJ40_12820).
  5'-Phosphoribosylglycinamide <=> 5'-Phosphoribosyl-N-formylglycinamide. 10-Formyltetrahydrofolate + 5'-Phosphoribosylglycinamide <=> Tetrahydrofolate + 5'-Phosphoribosyl-N-formylglycinamide (R04325, EC 2.1.2.2). Catalysed by phosphoribosylglycinamide formyltransferase 1: RJ40_04175.
  5'-Phosphoribosyl-N-formylglycinamide <=> 2-(Formamido)-N1-(5'-phosphoribosyl)acetamidine. ATP + 5'-Phosphoribosyl-N-formylglycinamide + L-Glutamine + H2O <=> ADP + Orthophosphate + 2-(Formamido)-N1-(5'-phosphoribosyl)acetamidine + L-Glutamate (R04463, EC 6.3.5.3). Catalysed by phosphoribosylformylglycinamidine synthase subunit PurS: purS (RJ40_09435); phosphoribosylformylglycinamidine synthase subunit PurQ / glutaminase: purQ; phosphoribosylformylglycinamidine synthase subunit PurL: purL (RJ40_08145).
  2-(Formamido)-N1-(5'-phosphoribosyl)acetamidine <=> Aminoimidazole ribotide. ATP + 2-(Formamido)-N1-(5'-phosphoribosyl)acetamidine <=> ADP + Orthophosphate + Aminoimidazole ribotide (R04208, EC 6.3.3.1). Catalysed by phosphoribosylformylglycinamidine cyclo-ligase: RJ40_08800.
  5-Carboxyamino-1-(5-phospho-D-ribosyl)imidazole <=> 1-(5-Phospho-D-ribosyl)-5-amino-4-imidazolecarboxylate (R07405, EC 5.4.99.18). Catalysed by 5-(carboxyamino)imidazole ribonucleotide mutase: purE (RJ40_07595).
  1-(5-Phospho-D-ribosyl)-5-amino-4-imidazolecarboxylate <=> 1-(5'-Phosphoribosyl)-5-amino-4-(N-succinocarboxamide)-imidazole. ATP + 1-(5-Phospho-D-ribosyl)-5-amino-4-imidazolecarboxylate + L-Aspartate <=> ADP + Orthophosphate + 1-(5'-Phosphoribosyl)-5-amino-4-(N-succinocarboxamide)-imidazole (R04591, EC 6.3.2.6). Catalysed by phosphoribosylaminoimidazole-succinocarboxamide synthase: RJ40_09440.
  1-(5'-Phosphoribosyl)-5-amino-4-(N-succinocarboxamide)-imidazole <=> 1-(5'-Phosphoribosyl)-5-amino-4-imidazolecarboxamide. 1-(5'-Phosphoribosyl)-5-amino-4-(N-succinocarboxamide)-imidazole <=> Fumarate + 1-(5'-Phosphoribosyl)-5-amino-4-imidazolecarboxamide (R04559, EC 4.3.2.2). Catalysed by adenylosuccinate lyase: RJ40_11370.
  1-(5'-Phosphoribosyl)-5-amino-4-imidazolecarboxamide <=> 1-(5'-Phosphoribosyl)-5-formamido-4-imidazolecarboxamide. 10-Formyltetrahydrofolate + 1-(5'-Phosphoribosyl)-5-amino-4-imidazolecarboxamide <=> Tetrahydrofolate + 1-(5'-Phosphoribosyl)-5-formamido-4-imidazolecarboxamide (R04560, EC 2.1.2.3). Catalysed by phosphoribosylaminoimidazolecarboxamide formyltransferase / IMP cyclohydrolase: purH.
  Homoisocitrate <=> (Z)-But-1-ene-1,2,4-tricarboxylate. Homoisocitrate <=> (Z)-But-1-ene-1,2,4-tricarboxylate + H2O (R04371, EC 4.2.1.114). Catalysed by methanogen homoaconitase large subunit: RJ40_05980; methanogen homoaconitase small subunit: RJ40_05975.
  UDP-glucose <=> alpha,alpha'-Trehalose 6-phosphate. UDP-glucose + alpha-D-Glucose 6-phosphate <=> UDP + alpha,alpha'-Trehalose 6-phosphate (R02737, EC 2.4.1.15). Catalysed by trehalose 6-phosphate synthase/phosphatase: RJ40_04980.
  alpha,alpha'-Trehalose 6-phosphate <=> alpha,alpha-Trehalose. alpha,alpha'-Trehalose 6-phosphate + H2O <=> alpha,alpha-Trehalose + Orthophosphate (R02778, EC 3.1.3.12). Catalysed by trehalose 6-phosphate synthase/phosphatase: RJ40_04980.
  Prephytoene diphosphate <=> all-trans-Phytoene + Diphosphate (R07270, EC 2.5.1.32). Catalysed by 15-cis-phytoene synthase: RJ40_05270.
  Enzyme N6-(dihydrolipoyl)lysine + NAD+ <=> Enzyme N6-(lipoyl)lysine + NADH + H+ (R07618, EC 1.8.1.4). Catalysed by dihydrolipoyl dehydrogenase: RJ40_09140.

## Other genes on the map
  RJ40_02595: ornithine cyclodeaminase [K28013; EC 4.3.1.12]

## Modules complete in this genome
  Lysine biosynthesis, DAP aminotransferase pathway, aspartate => lysine (M00527)
  Valine/isoleucine biosynthesis, pyruvate => valine / 2-oxobutanoate => isoleucine (M00019)
  Cysteine biosynthesis, serine => cysteine (M00021)
  Tryptophan biosynthesis, chorismate => tryptophan (M00023)
  C10-C20 isoprenoid biosynthesis, bacteria (M00364)
  C10-C20 isoprenoid biosynthesis, archaea (M00365)
  Leucine biosynthesis, 2-oxoisovalerate => 2-oxoisocaproate (M00432)
  C5 isoprenoid biosynthesis, mevalonate pathway, archaea (M00849)

## Related pathways
  Glycolysis / Gluconeogenesis; Citrate cycle (TCA cycle); Pentose phosphate pathway; Arginine biosynthesis; Purine metabolism; Alanine, aspartate and glutamate metabolism; Glycine, serine and threonine metabolism; Monobactam biosynthesis; Cysteine and methionine metabolism; Valine, leucine and isoleucine degradation; Valine, leucine and isoleucine biosynthesis; Lysine biosynthesis; Histidine metabolism; Tryptophan metabolism; Phenylalanine, tyrosine and tryptophan biosynthesis; Novobiocin biosynthesis; Starch and sucrose metabolism; Streptomycin biosynthesis; Polyketide sugar unit biosynthesis; Acarbose and validamycin biosynthesis; Glycerophospholipid metabolism; Glyoxylate and dicarboxylate metabolism; Butanoate metabolism; Riboflavin metabolism; Pantothenate and CoA biosynthesis; Porphyrin metabolism; Terpenoid backbone biosynthesis; Carotenoid biosynthesis
